# Cardiolipin Biosynthesis CL(8:0/a-15:0/i-19:0/22:0) (PW365189)

Organism: Homo sapiens
Category: Metabolic

## Reactions among these elements
1. Dihydroxyacetone phosphate + NADH => Glycerol 3-phosphate + NAD; catalyst: Glycerol-3-phosphate dehydrogenase [NAD(+)], cytoplasmic (GPD1)
2. Octanoyl-CoA + Glycerol 3-phosphate => Coenzyme A + LysoPA(8:0/0:0); catalyst: Glycerol-3-phosphate acyltransferase (GPAM)
3. LysoPA(8:0/0:0) + Anteisopentadecanoyl-CoA => Coenzyme A + PA(8:0/a-15:0); catalyst: 1-Acyl-sn-glycerol-3-phosphate acyltransferase epsilon

## Proteins
Glycerol-3-phosphate dehydrogenase [NAD(+)], cytoplasmic (GPD1, P21695); 1-Acyl-sn-glycerol-3-phosphate acyltransferase epsilon (AGPAT5, Q9NUQ2); Phosphatidate cytidylyltransferase 2 (CDS2, O95674); CDP-diacylglycerol--glycerol-3-phosphate 3-phosphatidyltransferase, mitochondrial (PGS1, Q32NB8); Phosphatidylglycerophosphatase and protein-tyrosine phosphatase 1 (PTPMT1, Q8WUK0); Cardiolipin synthase (CRLS1, Q9UJA2); Glycerol-3-phosphate acyltransferase

## Genes in the diagram
GPAM

## Metabolites
Anteisopentadecanoyl-CoA; Coenzyme A; Cytidine monophosphate; Cytidine triphosphate; Dihydroxyacetone phosphate; Glycerol 3-phosphate; Hydrogen Ion; LysoPA(8:0/0:0); NAD; NADH; Octanoyl-CoA; PA(8:0/a-15:0); PG(16:0/16:0); Phosphate; Pyrophosphate; Water

## Summary
Cardiolipin (CL) is an important component of the inner mitochondrial membrane where it constitutes about 20% of the total lipid composition. It is essential for the optimal function of numerous enzymes that are involved in mitochondrial energy metabolism (Wikipedia). Cardiolipin biosynthesis occurs mainly in the mitochondria, but there also exists an alternative synthesis route for CDP-diacylglycerol that takes place in the endoplasmic reticulum. This second route may supplement this pathway. All membrane-localized enzymes are coloured dark green in the image. First, dihydroxyacetone phosphate (or glycerone phosphate) from glycolysis is used by the cytosolic enzyme glycerol-3-phosphate dehydrogenase [NAD(+)] to synthesize sn-glycerol 3-phosphate. Second, the mitochondrial outer membrane enzyme glycerol-3-phosphate acyltransferase esterifies an acyl-group to the sn-1 position of sn-glycerol 3-phosphate to form 1-acyl-sn-glycerol 3-phosphate (lysophosphatidic acid or LPA). Third, the enzyme 1-acyl-sn-glycerol-3-phosphate acyltransferase converts LPA into phosphatidic acid (PA or 1,2-diacyl-sn-glycerol 3-phosphate) by esterifying an acyl-group to the sn-2 position of the glycerol backbone. PA is then transferred to the inner mitochondrial membrane to continue cardiolipin synthesis. Fourth, magnesium-dependent phosphatidate cytidylyltransferase catalyzes the conversion of PA into CDP-diacylglycerol. Fifth, CDP-diacylglycerol--glycerol-3-phosphate 3-phosphatidyltransferase synthesizes phosphatidylglycerophosphate (PGP). Sixth, phosphatidylglycerophosphatase and protein-tyrosine phosphatase dephosphorylates PGP to form phosphatidylglycerol (PG). Last, cardiolipin synthase catalyzes the synthesis of cardiolipin by transferring a phosphatidyl group from a second CDP-diacylglycerol to PG. It requires a divalent metal cation cofactor.

## References
PMID 16678169, PMID 21173190, PMID 22409430, PMID 16460752